A KEGG organism pathway
Organism: Halomonas sp. GFAJ-1 (Prokaryotes > Bacteria > other Gammaproteobacteria > Halomonas)
Derived from the reference map by orthology, which does not show that the pathway is active here.

[Reaction sequence 1]
(1) Malonyl-[acyl-carrier protein] => Malonyl-[acp] methyl ester. S-Adenosyl-L-methionine + Malonyl-[acyl-carrier protein] <=> S-Adenosyl-L-homocysteine + Malonyl-[acp] methyl ester (R09543, EC 2.1.1.197). Catalysed by malonyl-CoA O-methyltransferase: BB497_00765.
(2) Malonyl-[acp] methyl ester => 3-Ketoglutaryl-[acp] methyl ester. Malonyl-[acp] methyl ester + Malonyl-[acyl-carrier protein] <=> 3-Ketoglutaryl-[acp] methyl ester + CO2 + Acyl-carrier protein (R10115, EC 2.3.1.179, 2.3.1.41). Catalysed by 3-oxoacyl-[acyl-carrier-protein] synthase I: BB497_03150; 3-oxoacyl-[acyl-carrier-protein] synthase II: BB497_10865.
(3) 3-Ketoglutaryl-[acp] methyl ester => 3-Hydroxyglutaryl-[acp] methyl ester. 3-Ketoglutaryl-[acp] methyl ester + NADPH + H+ <=> 3-Hydroxyglutaryl-[acp] methyl ester + NADP+ (R10116, EC 1.1.1.100). Catalysed by 3-oxoacyl-[acyl-carrier protein] reductase: fabG (BB497_11800), fabG (BB497_10855), BB497_02410.
(4) 3-Hydroxyglutaryl-[acp] methyl ester => Enoylglutaryl-[acp] methyl ester. 3-Hydroxyglutaryl-[acp] methyl ester <=> Enoylglutaryl-[acp] methyl ester + H2O (R10117, EC 4.2.1.59). Catalysed by 3-hydroxyacyl-[acyl-carrier-protein] dehydratase: BB497_01075.
(5) Enoylglutaryl-[acp] methyl ester => Glutaryl-[acp] methyl ester. Enoylglutaryl-[acp] methyl ester + NADPH + H+ <=> Glutaryl-[acp] methyl ester + NADP+ (R10118, EC 1.3.1.10). Catalysed by enoyl-[acyl-carrier protein] reductase I: BB497_05010.
(6) Glutaryl-[acp] methyl ester => 3-Ketopimeloyl-[acp] methyl ester. Glutaryl-[acp] methyl ester + Malonyl-[acyl-carrier protein] <=> 3-Ketopimeloyl-[acp] methyl ester + CO2 + Acyl-carrier protein (R10119, EC 2.3.1.179, 2.3.1.41). Catalysed by 3-oxoacyl-[acyl-carrier-protein] synthase I: BB497_03150; 3-oxoacyl-[acyl-carrier-protein] synthase II: BB497_10865.
(7) 3-Ketopimeloyl-[acp] methyl ester => 3-Hydroxypimeloyl-[acp] methyl ester. 3-Ketopimeloyl-[acp] methyl ester + NADPH + H+ <=> 3-Hydroxypimeloyl-[acp] methyl ester + NADP+ (R10120, EC 1.1.1.100). Catalysed by 3-oxoacyl-[acyl-carrier protein] reductase: fabG, BB497_02410.
(8) 3-Hydroxypimeloyl-[acp] methyl ester => Enoylpimeloyl-[acp] methyl ester. 3-Hydroxypimeloyl-[acp] methyl ester <=> Enoylpimeloyl-[acp] methyl ester + H2O (R10121, EC 4.2.1.59). Catalysed by 3-hydroxyacyl-[acyl-carrier-protein] dehydratase: BB497_01075.
(9) Enoylpimeloyl-[acp] methyl ester => Pimeloyl-[acyl-carrier protein] methyl ester. Enoylpimeloyl-[acp] methyl ester + NADPH + H+ <=> Pimeloyl-[acyl-carrier protein] methyl ester + NADP+ (R10122, EC 1.3.1.10). Catalysed by enoyl-[acyl-carrier protein] reductase I: BB497_05010.
(10) Pimeloyl-[acyl-carrier protein] methyl ester => Pimeloyl-[acyl-carrier protein]. Pimeloyl-[acyl-carrier protein] methyl ester + H2O <=> Pimeloyl-[acyl-carrier protein] + Methanol (R09725, EC 3.1.1.85). Catalysed by pimeloyl-[acyl-carrier protein] methyl ester esterase: BB497_00760.

[Reaction sequence 2]
(1) Pimeloyl-[acyl-carrier protein] => 8-Amino-7-oxononanoate. Pimeloyl-[acyl-carrier protein] + L-Alanine <=> 8-Amino-7-oxononanoate + Acyl-carrier protein + CO2 (R10124, EC 2.3.1.47). Catalysed by 8-amino-7-oxononanoate synthase: BB497_00755, BB497_09765.
(2) New starting compound: Pimeloyl-CoA => 8-Amino-7-oxononanoate. Pimeloyl-CoA + L-Alanine <=> 8-Amino-7-oxononanoate + CoA + CO2 (R03210, EC 2.3.1.47). Catalysed by 8-amino-7-oxononanoate synthase: BB497_00755, BB497_09765.
(3) 8-Amino-7-oxononanoate => 7,8-Diaminononanoate. S-Adenosyl-L-methionine + 8-Amino-7-oxononanoate <=> S-Adenosyl-4-methylthio-2-oxobutanoate + 7,8-Diaminononanoate (R03231, EC 2.6.1.62). Catalysed by adenosylmethionine---8-amino-7-oxononanoate aminotransferase: BB497_00775.
(4) 7,8-Diaminononanoate => Dethiobiotin. ATP + 7,8-Diaminononanoate + CO2 <=> ADP + Orthophosphate + Dethiobiotin (R03182, EC 6.3.3.3). Catalysed by dethiobiotin synthetase: BB497_00770.
(5) Dethiobiotin => Biotin. Dethiobiotin + Sulfur donor + 2 S-Adenosyl-L-methionine + 2 e- + 2 H+ <=> Biotin + 2 L-Methionine + 2 5'-Deoxyadenosine (R01078, EC 2.8.1.6). Catalysed by biotin synthase: BB497_00750.

[Further reactions]
8-Amino-7-(carboxyamino)nonanoate => Dethiobiotin. 8-Amino-7-(carboxyamino)nonanoate + ATP <=> Dethiobiotin + ADP + Orthophosphate (R12934, EC 6.3.3.3). Catalysed by dethiobiotin synthetase: BB497_00770.
Biotin => Biotinyl-5'-AMP. ATP + Biotin <=> Diphosphate + Biotinyl-5'-AMP (R01074, EC 6.3.4.15). Catalysed by BirA family transcriptional regulator, biotin operon repressor / biotin---[acetyl-CoA-carboxylase] ligase: BB497_03015.
Biotinyl-5'-AMP => Holo-[carboxylase]. Biotinyl-5'-AMP + Apo-[carboxylase] <=> AMP + Holo-[carboxylase] (R05145, EC 6.3.4.15). Catalysed by BirA family transcriptional regulator, biotin operon repressor / biotin---[acetyl-CoA-carboxylase] ligase: BB497_03015.

The pathway described above: Biotin metabolism - Halomonas sp. GFAJ-1
KEGG pathway hag00780
Class: Metabolism > Metabolism of cofactors and vitamins

[Modules complete in this genome]
Biotin biosynthesis, pimeloyl-ACP/CoA => biotin (M00123)
Pimeloyl-ACP biosynthesis, BioC-BioH pathway, malonyl-ACP => pimeloyl-ACP (M00572)
